Organism: Mus musculus
Category: Metabolite Pathway / Metabolic
Propagated by homology from PW041873

## Summary
A triglyceride (TG, triacylglycerol, TAG, or triacylglyceride) is an ester derived from glycerol and three fatty acids. Triglycerides are the main constituents of body fat in humans and other animals, as well as vegetable fat. They are also present in the blood to enable the bidirectional transference of adipose fat and blood glucose from the liver, and are a major component of human skin oils. (Wikipedia) De novo biosynthesis of triglycerides is also known as the phosphatidic acid pathway, and it is mainly associated with the liver and adipose tissue. All membrane-localized enzymes are coloured dark green in the image. First, dihydroxyacetone phosphate (or glycerone phosphate) from glycolysis is used by the cytosolic enzyme glycerol-3-phosphate dehydrogenase [NAD(+)] to synthesize sn-glycerol 3-phosphate. Second, the mitochondrial outer membrane enzyme glycerol-3-phosphate acyltransferase esterifies an acyl-group to the sn-1 position of sn-glycerol 3-phosphate to form 1-acyl-sn-glycerol 3-phosphate (lysophosphatidic acid or LPA). The next three steps are localized to the endoplasmic reticulum membrane. The enzyme 1-acyl-sn-glycerol-3-phosphate acyltransferase converts LPA into phosphatidic acid (1,2-diacyl-sn-glycerol 3-phosphate) by esterifying an acyl-group to the sn-2 position of the glycerol backbone. Next, magnesium-dependent phosphatidate phosphatase catalyzes the conversion of phosphatidic acid into diacylglycerol. Last, the enzyme diacylglycerol O-acyltransferase synthesizes triacylglycerol from diacylglycerol and a fatty acyl-CoA.

## Proteins
Glycerol-3-phosphate dehydrogenase [NAD(+)], cytoplasmic (Gpd1, P13707)

## Metabolites
Coenzyme A; Decanoyl-CoA; DG(i-21:0/20:0/0:0); Dihydroxyacetone phosphate; Eicosanoyl-CoA; Glycerol 3-phosphate; Hydrogen Ion; Isoheneicosanoyl-CoA; LysoPA(i-21:0/0:0); NAD; NADH; PA(i-21:0/20:0); Phosphate; TG(i-21:0/20:0/10:0); Water

## Reactions among these elements
1. Dihydroxyacetone phosphate + NADH => Glycerol 3-phosphate + NAD; enzyme: Glycerol-3-phosphate dehydrogenase [NAD(+)], cytoplasmic (Gpd1)
2. Isoheneicosanoyl-CoA + Glycerol 3-phosphate => Coenzyme A + LysoPA(i-21:0/0:0); enzyme: Glycerol-3-phosphate acyltransferase (Gpam)
3. LysoPA(i-21:0/0:0) + Eicosanoyl-CoA => Coenzyme A + PA(i-21:0/20:0); enzyme: 1-Acyl-sn-glycerol-3-phosphate acyltransferase
4. PA(i-21:0/20:0) + Water => DG(i-21:0/20:0/0:0) + Phosphate; enzyme: Phosphatidate phosphatase
5. DG(i-21:0/20:0/0:0) + Decanoyl-CoA => TG(i-21:0/20:0/10:0) + Coenzyme A; enzyme: Diacylglycerol O-acyltransferase

## References
PMID 3027100, PMID 3755721, PMID 3015943, PMID 1721057, PMID 16682971, PMID 16141072, PMID 9299423, PMID 14656967, PMID 15367102, PMID 11792863, PMID 11138012, PMID 9789033

Pathway: De Novo Triacylglycerol Biosynthesis TG(i-21:0/20:0/10:0) (SMP0148235, PW149904)